AGORA 1.03 Haemophilus sputorum CCUG 13788: Valine, leucine, and isoleucine metabolism
Organism: Haemophilus sputorum CCUG 13788
27 reactions and 21 genes.

- (R)-2,3-Dihydroxy-3-methylbutanoate => 3-methyl-2-oxobutanoate + H2O in the cytosol. dihydroxy-acid dehydratase (2,3-dihydroxy-3-methylbutanoate) (EC 4.2.1.9), encoded by 1035839.4.peg.164 or 1035839.4.peg.166 or 1035839.4.peg.167.
- 3-Carboxy-3-hydroxy-4-methylpentanoate + CoA + H+ <=> 3-methyl-2-oxobutanoate + Acetyl-CoA + H2O in the cytosol. 3-methyl-2-oxobutanoate synthase, encoded by 1035839.4.peg.956.
- 3-methyl-2-oxobutanoate + CoA + NAD+ => CO2 + isobutyryl-CoA(4-) + NADH in the cytosol. 2-oxoisovalerate dehydrogenase (acylating; 3-methyl-2-oxobutanoate) (EC 1.2.1.25), no gene assigned.
- 2 isobutyryl-CoA(4-) + O2 => 2 2-Methylprop-2-enoyl-CoA + 2 H2O in the cytosol. acyl-CoA dehydrogenase (Isobutiryl-CoA) (EC 1.3.99.2), encoded by g.23371.CDS.207.
- 2-Oxoglutarate + L-valine <=> 3-methyl-2-oxobutanoate + L-glutamate(1-) in the cytosol. Valine Transaminase (EC 2.6.1.42, 2.6.1.6), encoded by 1035839.4.peg.259.
- 2-Oxoglutarate + L-isoleucine <=> 3-methyl-2-oxopentanoate + L-glutamate(1-) in the cytosol. Isoleucine Transaminase (EC 2.6.1.42), encoded by 1035839.4.peg.259.
- 3-methyl-2-oxopentanoate + CoA + NAD+ => 2-methylbutanoyl-CoA(4-) + CO2 + NADH in the cytosol. 2-oxoisovalerate dehydrogenase (acylating; 3-methyl-2-oxopentanoate) (EC 1.2.1, 1.2.1.25), no gene assigned.
- 2 2-methylbutanoyl-CoA(4-) + O2 => 2 2-methylcrotonoyl-CoA(4-) + 2 H2O in the cytosol. (S)-2-methylbutanoyl-CoA:oxygen 2,3-oxidoreductase (EC 1.3.99.2), encoded by g.23371.CDS.207.
- 2-Oxoglutarate + L-leucine <=> 4-methyl-2-oxopentanoate + L-glutamate(1-) in the cytosol. Leucine Transaminase (EC 2.6.1.42, 2.6.1.6, 2.6.1.67), encoded by 1035839.4.peg.259.
- 4-methyl-2-oxopentanoate + CoA + NAD+ <=> CO2 + Isovaleryl-CoA + NADH in the cytosol. 2-oxoisovalerate dehydrogenase (acylating; 4-methyl-2-oxopentaoate) (EC 1.2.1, 1.2.1.25), encoded by unknown gene.
- 3-hydroxy-2-methylpropanoate + NAD+ => 2-methyl-3-oxopropanoate + H+ + NADH in the cytosol. 3 hydroxyisobutyrate dehydrogenase, encoded by g.23371.CDS.1274.
- 3-Carboxy-2-hydroxy-4-methylpentanoate + NAD+ <=> 3-Carboxy-4-methyl-2-oxopentanoate + H+ + NADH in the cytosol. 3-isopropylmalate dehydrogenase (EC 1.1.1.85), encoded by 1035839.4.peg.458.
- 3-Carboxy-4-methyl-2-oxopentanoate + H+ => 4-methyl-2-oxopentanoate + CO2 in the cytosol. 2-Oxo-4-methyl-3-carboxypentanoate decarboxylation (EC 1.1.1.85), encoded by g.23371.CDS.893.
- 3-Carboxy-2-hydroxy-4-methylpentanoate <=> 2-Isopropylmaleate + H2O in the cytosol. 3-isopropylmalate dehydratase (EC 4.2.1.33), encoded by 1035839.4.peg.329 or 1035839.4.peg.330.
- 2-Isopropylmaleate + H2O <=> 3-Carboxy-3-hydroxy-4-methylpentanoate in the cytosol. 2-isopropylmalate hydratase (EC 4.2.1.33), encoded by g.23371.CDS.921 or g.23371.CDS.514 or (g.23371.CDS.514 and g.23371.CDS.921).
- (R)-2,3-Dihydroxy-3-methylbutanoate + NADP+ <=> (S)-2-Acetolactate + H+ + NADPH in the cytosol. ketol-acid reductoisomerase (2,3-dihydroxy-3-methylbutanoate) (EC 1.1.1.383, 1.1.1.86), encoded by 1035839.4.peg.299.
- (S)-2-Acetolactate + Thiamine diphosphate <=> Hydroxy ethyl Thiamin diphosphate + pyruvate in the cytosol. 2-Acetolactate pyruvate-lyase (carboxylating) (EC 2.2.1.6), encoded by 1035839.4.peg.162 or 1035839.4.peg.163 or 1035839.4.peg.434 or 1035839.4.peg.435.
- 2-Oxobutanoate + Hydroxy ethyl Thiamin diphosphate <=> (S)-2-Aceto-2-hydroxybutanoate + Thiamine diphosphate in the cytosol. (S)-2-Aceto-2-hydroxybutanoate pyruvate-lyase (carboxylating), encoded by 1035839.4.peg.162 or 1035839.4.peg.163 or 1035839.4.peg.434 or 1035839.4.peg.435.
- (S)-2-Aceto-2-hydroxybutanoate <=> (R)-3-Hydroxy-3-methyl-2-oxopentanoate in the cytosol. (S)-2-Aceto-2-hydroxybutanoate isomerase, encoded by g.23371.CDS.591 or g.23371.CDS.591.
- (R)-2,3-Dihydroxy-3-methylpentanoate + NADP+ <=> (R)-3-Hydroxy-3-methyl-2-oxopentanoate + H+ + NADPH in the cytosol. (R)-2,3-Dihydroxy-3-methylpentanoate:NADP+ oxidoreductase, encoded by g.23371.CDS.591 or g.23371.CDS.591.
- (S)-2-Aceto-2-hydroxybutanoate + H+ + NADPH <=> (R)-2,3-Dihydroxy-3-methylpentanoate + NADP+ in the cytosol. ketol-acid reductoisomerase (2-Acetolactate) (EC 1.1.1.86), encoded by 1035839.4.peg.299.
- (R)-2,3-Dihydroxy-3-methylpentanoate => 3-methyl-2-oxopentanoate + H2O in the cytosol. Dihydroxy-acid dehydratase (2,3-dihydroxy-3-methylpentanoate) (EC 4.2.1.9), encoded by 1035839.4.peg.164 or 1035839.4.peg.166 or 1035839.4.peg.167.
- H+ + pyruvate + Thiamine diphosphate => CO2 + Hydroxy ethyl Thiamin diphosphate in the cytosol. pyruvatethiamin diphosphate acetaldehydetransferase, encoded by 1035839.4.peg.162 or 1035839.4.peg.163 or 1035839.4.peg.434 or 1035839.4.peg.435.
- S-Acetyldihydrolipoamide + Thiamine diphosphate => Hydroxy ethyl Thiamin diphosphate + lipoamide in the cytosol. Lipoamide synthase, encoded by g.23371.CDS.796.
- (S)-2-Acetolactate <=> 2-Oxo-3-hydroxyisovalerate in the cytosol. (S)-2-Acetolactate isomerase, encoded by g.23371.CDS.591.
- (R)-2,3-Dihydroxy-3-methylbutanoate + NADP+ <=> 2-Oxo-3-hydroxyisovalerate + H+ + NADPH in the cytosol. ketol-acid reductoisomerase (2,3-dihydroxy-3-methylbutanoate), encoded by 1035839.4.peg.299.
- 2-methylacetoacetyl-CoA(4-) + CoA => Acetyl-CoA + Propanoyl-CoA in the cytosol. 2-Methylacetyl-CoA thiolase (EC 2.3.1.16, 2.3.1.9), encoded by g.23371.CDS.1887.